Cysteine and methionine metabolism /// Sulfur metabolism in an organism or community that the file does not name
Subsystem of iAB965_mfa_version (AJBones/PhD-Models), a genome-scale metabolic model of an organism or community that the file does not name. It holds 3 reactions and 7 genes.

1. Succinyl-CoA:L-homoserine O-succinyltransferase, EC 2.3.1.46
   L-Homoserine + Succinyl-CoA => CoA + O-Succinyl-L-homoserine  (cytoplasm)
   Genes: gp_Cbei___ONE____TWO____SEVEN____NINE__

2. N/A, EC 2.3.1.30
   Acetyl-CoA + L-Serine <=> O-Acetyl-L-serine + CoA  (cytoplasm)
   Genes: gp_Cbei___ZERO____TWO____FOUR____SEVEN__ or gp_Cbei___ZERO____FIVE____SEVEN____EIGHT__

3. O3-Acetyl-L-serine acetate-lyase (adding hydrogen sulfide), EC 2.5.1.47, 2.5.1.65
   O-Acetyl-L-serine + Hydrogen sulfide => Acetate + L-Cysteine + H+  (cytoplasm)
   Genes: gp_Cbei___FOUR____THREE____FIVE____SIX__ or gp_Cbei___ZERO____FIVE____SEVEN____SEVEN__ or gp_Cbei___ZERO____SIX____TWO____TWO__ or gp_Cbei___ZERO____SIX____THREE____ZERO__

Genes: gp_Cbei___FOUR____THREE____FIVE____SIX__, gp_Cbei___ZERO____FIVE____SEVEN____SEVEN__, gp_Cbei___ZERO____SIX____TWO____TWO__, gp_Cbei___ZERO____SIX____THREE____ZERO__, gp_Cbei___ONE____TWO____SEVEN____NINE__, gp_Cbei___ZERO____TWO____FOUR____SEVEN__, gp_Cbei___ZERO____FIVE____SEVEN____EIGHT__